One subsystem of 487215.4 (emmamglass/PATHGENN), a genome-scale metabolic model of Streptococcus pyogenes Alab49: 12 reactions and 14 genes.
The model file names no subsystems; reactions are grouped by the subsystem or pathway that their identifiers have in BiGG, VMH, KEGG or MetaCyc, so a group may be only a fragment of its pathway.
The model names genes by KEGG entries, such as stz:SPYALAB49_001678. These are probably homologs, not this organism's own genes.

reaction | equation | compartment | EC | gene rule | PMID
Protein-N(pai)-phosphohistidine:sugar N(pai)-phosphotransferase | Maltose + Protein N-pros-phosphohistidine <=> maltose-6-phosphate + Protein histidine | cytosol | 2.7.1.69 | stz:SPYALAB49_001678 | -
rxn11965 | TRHL + Protein N-pros-phosphohistidine <=> Trehalose 6-phosphate + Protein histidine | cytosol | 2.7.1.69 | stz:SPYALAB49_001765 | -
Alpha,Alpha-Trehalose-6-Phosphate Phosphoglucohydrolase | H2O + Trehalose 6-phosphate <=> ALPHA-D-GLUCOSE + 6-O-phosphonato-alpha-D-glucopyranose | cytosol | 3.2.1.122 | stz:SPYALAB49_001764 | -
R06088 | H2O + Sucrose <=> FRUCTOSE + ALPHA-D-GLUCOSE | cytosol | 3.2.1.20, 3.2.1.26, 3.2.1.48 | stz:SPYALAB49_001533 or kpj:N559_3834 | -
Isomaltose 6-alpha-D-glucanohydrolase | Brachiose + H2O <=> beta-D-Glucose + ALPHA-D-GLUCOSE | cytosol | 3.2.1.10 | tur:AT726_07565 | -
Cellobiose Glucohydrolase | CELB + H2O <=> 2 beta-D-Glucose | cytosol | 3.2.1.21 | noa:BKM31_32915 | -
Hexokinase | ATP + FRUCTOSE <=> ADP + H+ + 6-O-phosphonato-beta-D-fructofuranose | cytosol | 2.7.1.1, 2.7.1.4 | stz:SPYALAB49_001530 | -
R06212 | Sucrose + Protein N-pros-phosphohistidine <=> 6-Phosphosucrose + Protein histidine | cytosol | 2.7.1.69 | stz:SPYALAB49_001532 or cac:CA_C0423 | -
Beta-Fructofuranosidase | H2O + 6-Phosphosucrose <=> D-glucose-6-phosphate + D-Fructose | cytosol | 3.2.1.26 | stz:SPYALAB49_001533 or kpj:N559_3834 | -
1,4-alpha-D-Glucan:orthophosphate alpha-D-glucosyltransferase | Amylose + Glucose-1-phosphate <=> Starch + Phosphate | cytosol | 2.4.1.1 | stz:SPYALAB49_001052 or axl:AXY_17360 or stz:SPYALAB49_001053 | -
beta-D-Glucose 1-phosphate 1,6-phosphomutase | beta-D-Glucose 1-phosphate <=> beta-D-Glucose 6-phosphate | cytosol | 5.4.2.6 | spat:A0O21_02840 | -
D-Glucoside glucohydrolase | D-Glucoside + H2O <=> ROH + D-Glucose | cytosol | 3.2.1.21 | noa:BKM31_32915 | -

Genes: stz:SPYALAB49_001678, stz:SPYALAB49_001052, axl:AXY_17360, stz:SPYALAB49_001053, stz:SPYALAB49_001765, stz:SPYALAB49_001532, cac:CA_C0423, stz:SPYALAB49_001533, kpj:N559_3834, spat:A0O21_02840, noa:BKM31_32915, stz:SPYALAB49_001764, stz:SPYALAB49_001530, tur:AT726_07565

Subsystem: Starch and sucrose metabolism